AGORA2 Escherichia coli STEC 7v: Inositol phosphate metabolism
Organism: Escherichia coli STEC 7v
3 reactions and 1 gene.

- H2O + 1D-myo-inositol 1-phosphate(2-) -> myo-inositol + phosphate in the cytosol. Myo-Inositol 1-Phosphatase (EC 3.1.3.25), encoded by ECSTEC7V_RS15520.
- H2O + 1D-myo-inositol 3-phosphate(2-) -> myo-inositol + phosphate in the cytosol. Myo-Inositol 3-Phosphatase (EC 3.1.3.25), encoded by ECSTEC7V_RS15520.
- H2O + 1D-myo-inositol 4-phosphate(2-) -> myo-inositol + phosphate in the cytosol. Myo-Inositol 4-Phosphatase (EC 3.1.3.25), encoded by ECSTEC7V_RS15520.